Citrate cycle (TCA cycle) in Escherichia coli (metagenomic species pangenome msp_0005)
Subsystem of Gut microbiome atlas model msp_0005, a genome-scale metabolic model of Escherichia coli (metagenomic species pangenome msp_0005). It holds 13 reactions.
The model file names no subsystems; reactions are grouped by the subsystem or pathway that their identifiers have in BiGG, VMH, KEGG or MetaCyc, so a group may be only a fragment of its pathway.

1. Oxalosuccinate:NADP+ oxidoreductase (decarboxylating) (rxn00199), EC 1.1.1.42
   H+ + Oxalosuccinate => CO2 + 2-Oxoglutarate  (cytosol)

2. 2-oxoglutarate:ferredoxin oxidoreductase (decarboxylating) (rxn14048), EC 1.2.7.3
   CoA + 2-Oxoglutarate + 2 Oxidizedferredoxin => CO2 + 2 H+ + Succinyl-CoA + 2 Reducedferredoxin  (cytosol)

3. Succinate:CoA ligase (ADP-forming) (rxn00285), EC 6.2.1.4, 6.2.1.5
   ATP + CoA + Succinate <=> ADP + Phosphate + Succinyl-CoA  (cytosol)

4. succinyl-CoA:enzyme N6-(dihydrolipoyl)lysine S-succinyltransferase (rxn01872), EC 2.3.1.61
   Succinyl-CoA + Dihydrolipoamide <=> CoA + S-Succinyldihydrolipoamide  (cytosol)

5. (S)-malate:NAD+ oxidoreductase (rxn00248), EC 1.1.1.37
   NAD + L-Malate <=> NADH + Oxaloacetate + H+  (cytosol)

6. Pyruvate:carbon-dioxide ligase (ADP-forming) (rxn00250), EC 6.4.1.1
   ATP + Pyruvate + H2CO3 <=> ADP + Phosphate + Oxaloacetate + H+  (cytosol)

7. Citrate oxaloacetate-lyase ((pro-3S)-CH2COO- -> acetyl-CoA) (rxn00256), EC 2.3.3.1, 2.3.3.3, 4.1.3.7
   H2O + Acetyl-CoA + Oxaloacetate => CoA + H+ + Citrate  (cytosol)

8. citrate hydro-lyase (rxn00974), EC 4.2.1.3, 4.2.1.4
   Citrate <=> H2O + cis-Aconitate  (cytosol)

9. isocitrate hydro-lyase (rxn01388), EC 4.2.1.3
   Isocitrate <=> H2O + cis-Aconitate  (cytosol)

10. (S)-Malate hydro-lyase (rxn00799), EC 4.2.1.2
   L-Malate <=> H2O + Fumarate  (cytosol)

11. Succinate:ubiquinone oxidoreductase (rxn06109), EC 1.3.5.1
   Succinate + Q <=> Fumarate + QH2  (cytosol)

12. Isocitrate:NADP+ oxidoreductase (decarboxylating) (rxn01387), EC 1.1.1.42
   NADPH + H+ + Oxalosuccinate => NADP + Isocitrate  (cytosol)

13. Isocitrate:NAD+ oxidoreductase (decarboxylating) (rxn00505), EC 1.1.1.41, 1.1.1.286
   NAD + Isocitrate => NADH + CO2 + 2-Oxoglutarate  (cytosol)